One subsystem of RehMBEL1391 (m-jahn/genome-scale-models), a genome-scale metabolic model of Cupriavidus necator H16: 8 reactions and 14 genes.

1. cyanate lyase, EC 4.2.1.104
   H+ + Bicarbonate + Cyanate => Carbamate + CO2  (cytosol)
   Genes: H16_B0046

2. nitrite reductase, EC 1.7.1.4
   Nitrite + 3 Nicotinamide adenine dinucleotide -reduced + 5 H+ => 3 NAD+ + 2 H2O + Ammonium  (cytosol)
   Genes: H16_B0778 and H16_B0779 and H16_B0948 and H16_B0777

3. Nitrate reductase (Ubiquinol-8), EC 1.7.99.4
   2 H+ [cytosol] + Nitrate [cytosol] + Ubiquinol [cytosol] => 2 H+ [extracellular space] + Nitrite [cytosol] + H2O [cytosol] + Ubiquinone [cytosol]
   Genes: H16_B2265 or H16_B2268 or H16_B2267 or H16_B2266 or H16_B0776

4. cytochrome cd1 nitrite reductase (NirS), EC 1.7.2.1
   Nitrite + FADH2 + H+ => Nitric oxide + FAD + H2O  (cytosol)
   Genes: H16_B2277

5. nitric oxide dioxygenase, EC 1.14.12.17
   Nicotinamide adenine dinucleotide -reduced + 2 Oxygen + 2 Nitric oxide => 2 Nitrate + H+ + NAD+  (cytosol)
   Genes: H16_A3533

6. nitric oxide dioxygenase, EC 1.14.12.17
   2 Oxygen + Nicotinamide adenine dinucleotide phosphate -reduced + 2 Nitric oxide => NADP+ + 2 Nitrate + H+  (cytosol)
   Genes: H16_A3533

7. NADH:flavorubredoxi n oxidoreductase, EC 1.7.99.7
   H+ + 2 Nitric oxide + Nicotinamide adenine dinucleotide -reduced => Nitrous oxide + H2O + NAD+  (cytosol)
   Genes: H16_B2323

8. nitrous-oxide reductase, EC 1.7.99.6
   FADH2 + Nitrous oxide => nitrogen + H+ + FAD + H2O  (cytosol)
   Genes: PHG252

Genes: H16_B0778, H16_B0779, H16_B0948, H16_B0777, H16_B2265, H16_B2268, H16_B2267, H16_B2266, H16_B0776, H16_A3533, PHG252, H16_B2277, H16_B0046, H16_B2323

Subsystem: Nitrogen Metabolism